Biosynthesis of secondary metabolites - Roseovarius faecimaris (part 3 of 3)
KEGG pathway rom01110
Organism: Roseovarius faecimaris (Prokaryotes > Bacteria > Alphaproteobacteria > Roseovarius)
Genes are placed on KEGG's reference pathway by orthology. The organism may not use every step.

Further reactions:
* sn-Glycerol 3-phosphate <=> Glycerone phosphate. sn-Glycerol 3-phosphate + NADP+ <=> Glycerone phosphate + NADPH + H+ (R00844, EC 1.1.1.94). Catalysed by glycerol-3-phosphate dehydrogenase (NAD(P)+): EI983_18675.
* sn-Glycerol 3-phosphate <=> Glycerone phosphate. sn-Glycerol 3-phosphate + FAD <=> Glycerone phosphate + FADH2 (R00848, EC 1.1.5.3). Catalysed by glycerol-3-phosphate dehydrogenase: EI983_14260.
* sn-Glycerol 3-phosphate <=> 1-Acyl-sn-glycerol 3-phosphate. sn-Glycerol 3-phosphate + Acyl-CoA <=> 1-Acyl-sn-glycerol 3-phosphate + CoA (R00851, EC 2.3.1.15). Catalysed by glycerol-3-phosphate O-acyltransferase: EI983_03060.
* sn-Glycerol 3-phosphate <=> 1-Acyl-sn-glycerol 3-phosphate. Acyl phosphate + sn-Glycerol 3-phosphate <=> 1-Acyl-sn-glycerol 3-phosphate + Orthophosphate (R12241, EC 2.3.1.275). Catalysed by acyl phosphate:glycerol-3-phosphate acyltransferase: plsY (EI983_02350).
* D-Ribulose 5-phosphate <=> D-Xylulose 5-phosphate (R01529, EC 5.1.3.1). Catalysed by ribulose-phosphate 3-epimerase: EI983_17370.
* 2-Polyprenyl-6-methoxyphenol <=> 2-Polyprenyl-6-methoxy-1,4-benzoquinone. 2-Polyprenyl-6-methoxyphenol + Oxygen <=> 2-Polyprenyl-6-methoxy-1,4-benzoquinone + H2O (R08773, EC 1.14.13.-). Catalysed by 2-octaprenyl-6-methoxyphenol hydroxylase: EI983_05285, EI983_15250.
* 2-Polyprenyl-6-methoxy-1,4-benzoquinone <=> 2-Polyprenyl-3-methyl-6-methoxy-1,4-benzoquinone. 2-Polyprenyl-6-methoxy-1,4-benzoquinone + S-Adenosyl-L-methionine <=> 2-Polyprenyl-3-methyl-6-methoxy-1,4-benzoquinone + S-Adenosyl-L-homocysteine (R08774). Catalysed by demethylmenaquinone methyltransferase / 2-methoxy-6-polyprenyl-1,4-benzoquinol methylase: ubiE.
* D-Fructose 1,6-bisphosphate <=> Glycerone phosphate + D-Glyceraldehyde 3-phosphate (R01068, EC 4.1.2.13). Catalysed by fructose-bisphosphate aldolase, class I: EI983_10855.
* D-Glyceraldehyde 3-phosphate <=> Glycerone phosphate (R01015, EC 5.3.1.1). Catalysed by triosephosphate isomerase (TIM): EI983_10475.
* D-Glyceraldehyde 3-phosphate <=> 3-Phospho-D-glyceroyl phosphate. D-Glyceraldehyde 3-phosphate + Orthophosphate + NAD+ <=> 3-Phospho-D-glyceroyl phosphate + NADH + H+ (R01061, EC 1.2.1.12). Catalysed by glyceraldehyde 3-phosphate dehydrogenase (phosphorylating): EI983_06375, gap (EI983_10575), gap (EI983_10595).
* D-Glyceraldehyde 3-phosphate + D-Fructose 6-phosphate <=> D-Erythrose 4-phosphate + D-Xylulose 5-phosphate. D-Fructose 6-phosphate + D-Glyceraldehyde 3-phosphate <=> D-Erythrose 4-phosphate + D-Xylulose 5-phosphate (R01067, EC 2.2.1.1). Catalysed by transketolase: tkt (EI983_10555).
* D-Glyceraldehyde 3-phosphate + Sedoheptulose 7-phosphate <=> D-Xylulose 5-phosphate + D-Ribose 5-phosphate. Sedoheptulose 7-phosphate + D-Glyceraldehyde 3-phosphate <=> D-Ribose 5-phosphate + D-Xylulose 5-phosphate (R01641, EC 2.2.1.1). Catalysed by transketolase: tkt.
* D-Ribose 5-phosphate <=> 5-Phospho-alpha-D-ribose 1-diphosphate. ATP + D-Ribose 5-phosphate <=> AMP + 5-Phospho-alpha-D-ribose 1-diphosphate (R01049, EC 2.7.6.1). Catalysed by ribose-phosphate pyrophosphokinase: EI983_03490, EI983_11060.
* D-Ribose 5-phosphate <=> D-Ribulose 5-phosphate (R01056, EC 5.3.1.6). Catalysed by ribose 5-phosphate isomerase A: rpiA (EI983_16455).
* D-Glyceraldehyde 3-phosphate + Sedoheptulose 7-phosphate <=> D-Erythrose 4-phosphate + D-Fructose 6-phosphate. Sedoheptulose 7-phosphate + D-Glyceraldehyde 3-phosphate <=> D-Erythrose 4-phosphate + D-Fructose 6-phosphate (R08575, EC 2.2.1.2). Catalysed by transaldolase: fsa (EI983_13840).
* D-Fructose 6-phosphate <=> D-Fructose 1,6-bisphosphate. D-Fructose 1,6-bisphosphate + H2O <=> D-Fructose 6-phosphate + Orthophosphate (R00762, EC 3.1.3.11). Catalysed by fructose-1,6-bisphosphatase II / sedoheptulose-1,7-bisphosphatase: glpX (EI983_12555).
* 2-Oxoadipate <=> Glutaryl-CoA. 2-Oxoadipate + CoA + NAD+ <=> Glutaryl-CoA + CO2 + NADH + H+ (R01933, EC 1.2.1.-). Catalysed by dihydrolipoyl dehydrogenase: lpdA; 2-oxoglutarate dehydrogenase E2 component (dihydrolipoamide succinyltransferase): odhB.
* Glutaryl-CoA <=> Crotonoyl-CoA. Glutaryl-CoA + Electron-transferring flavoprotein <=> Crotonoyl-CoA + Reduced electron-transferring flavoprotein + CO2 (R02488, EC 1.3.8.6). Catalysed by glutaryl-CoA dehydrogenase: EI983_08990.
* N6-(L-1,3-Dicarboxypropyl)-L-lysine <=> L-Lysine. N6-(L-1,3-Dicarboxypropyl)-L-lysine + NAD+ + H2O <=> L-Lysine + 2-Oxoglutarate + NADH + H+ (R00715, EC 1.5.1.7). Catalysed by saccharopine dehydrogenase (NAD+, L-lysine forming): EI983_01020.
* Indole <=> L-Tryptophan. L-Serine + Indole <=> L-Tryptophan + H2O (R00674, EC 4.2.1.20). Catalysed by tryptophan synthase alpha chain: EI983_03865; tryptophan synthase beta chain: trpB.
* L-Arginine <=> Urea + L-Ornithine. L-Arginine + H2O <=> L-Ornithine + Urea (R00551, EC 3.5.3.1). Catalysed by arginase: rocF (EI983_07455).
* Urea <=> Urea-1-carboxylate. ATP + Urea + HCO3- <=> ADP + Orthophosphate + Urea-1-carboxylate (R00774, EC 6.3.4.6). Catalysed by urea/guanidine carboxylase: EI983_01785, EI983_15375.
* Agmatine <=> Putrescine. Agmatine + H2O <=> Putrescine + Urea (R01157, EC 3.5.3.11). Catalysed by agmatinase: speB (EI983_08060), speB (EI983_10045), EI983_12295, speB (EI983_15445).
* Agmatine <=> N-Carbamoylputrescine. Agmatine + H2O <=> N-Carbamoylputrescine + Ammonia (R01416, EC 3.5.3.12). Catalysed by agmatine deiminase: EI983_11785.
* Propanoyl-CoA <=> (S)-Methylmalonyl-CoA. ATP + Propanoyl-CoA + HCO3- <=> ADP + Orthophosphate + (S)-Methylmalonyl-CoA (R01859, EC 6.4.1.3). Catalysed by propionyl-CoA carboxylase alpha subunit: EI983_05675; propionyl-CoA carboxylase beta subunit: EI983_05650.
* Prephenate <=> 3-(4-Hydroxyphenyl)pyruvate. Prephenate + NAD+ <=> 3-(4-Hydroxyphenyl)pyruvate + CO2 + NADH + H+ (R01728, EC 1.3.1.12). Catalysed by cyclohexadieny/prephenate dehydrogenase: EI983_03400.
* Isocitrate <=> Oxalosuccinate. Isocitrate + NADP+ <=> Oxalosuccinate + NADPH + H+ (R01899, EC 1.1.1.42). Catalysed by isocitrate dehydrogenase: EI983_09105.
* Oxalosuccinate <=> 2-Oxoglutarate. Oxalosuccinate <=> 2-Oxoglutarate + CO2 (R00268, EC 1.1.1.42). Catalysed by isocitrate dehydrogenase: EI983_09105.
* (S)-Malate <=> Fumarate. (S)-Malate <=> Fumarate + H2O (R01082, EC 4.2.1.2). Catalysed by fumarate hydratase, class I: EI983_08690; fumarate hydratase, class II: fumC (EI983_08530).
* D-Glucose 1-phosphate <=> alpha-D-Glucose 6-phosphate (R00959, EC 5.4.2.2). Catalysed by phosphomannomutase / phosphoglucomutase: EI983_03255.
* alpha-D-Glucose 6-phosphate <=> beta-D-Glucose 6-phosphate (R02739, EC 5.3.1.9). Catalysed by glucose-6-phosphate isomerase: EI983_07990.
* beta-D-Glucose 6-phosphate <=> D-Glucono-1,5-lactone 6-phosphate. beta-D-Glucose 6-phosphate + NADP+ <=> D-Glucono-1,5-lactone 6-phosphate + NADPH + H+ (R02736, EC 1.1.1.363, 1.1.1.49). Catalysed by glucose-6-phosphate 1-dehydrogenase: zwf (EI983_07980).
* D-Glucono-1,5-lactone 6-phosphate <=> 6-Phospho-D-gluconate. D-Glucono-1,5-lactone 6-phosphate + H2O <=> 6-Phospho-D-gluconate (R02035, EC 3.1.1.31). Catalysed by 6-phosphogluconolactonase: pgl (EI983_07985).
* 6-Phospho-D-gluconate <=> D-Ribulose 5-phosphate. 6-Phospho-D-gluconate + NADP+ <=> D-Ribulose 5-phosphate + CO2 + NADPH + H+ (R01528, EC 1.1.1.44). Catalysed by 6-phosphogluconate dehydrogenase: gndA (EI983_01320).
* 6-Phospho-D-gluconate <=> D-Ribulose 5-phosphate. 6-Phospho-D-gluconate + NAD+ <=> D-Ribulose 5-phosphate + CO2 + NADH + H+ (R10221, EC 1.1.1.343). Catalysed by 6-phosphogluconate dehydrogenase: gndA.
* beta-D-Glucose 6-phosphate <=> D-Glucono-1,5-lactone 6-phosphate. beta-D-Glucose 6-phosphate + NAD+ <=> D-Glucono-1,5-lactone 6-phosphate + NADH + H+ (R10907, EC 1.1.1.363). Catalysed by glucose-6-phosphate 1-dehydrogenase: zwf.
* alpha-D-Glucose 6-phosphate <=> beta-D-Fructose 6-phosphate (R02740, EC 5.3.1.9). Catalysed by glucose-6-phosphate isomerase: EI983_07990.
* alpha-D-Glucose 6-phosphate <=> D-Fructose 6-phosphate (R13199, EC 5.3.1.9). Catalysed by glucose-6-phosphate isomerase: EI983_07990.
* D-Glucose 1-phosphate <=> D-Glucose 6-phosphate (R08639, EC 5.4.2.2). Catalysed by phosphomannomutase / phosphoglucomutase: EI983_03255.
* D-Glucose 6-phosphate <=> D-Glucose. ATP + D-Glucose <=> ADP + D-Glucose 6-phosphate (R00299, EC 2.7.1.2). Catalysed by glucokinase: EI983_15740.
* D-Glucose 6-phosphate <=> D-Fructose 6-phosphate (R00771, EC 5.3.1.9). Catalysed by glucose-6-phosphate isomerase: EI983_07990.
* 1D-myo-Inositol 3-phosphate <=> myo-Inositol. 1D-myo-Inositol 3-phosphate + H2O <=> myo-Inositol + Orthophosphate (R01187, EC 3.1.3.25). Catalysed by myo-inositol-1(or 4)-monophosphatase: EI983_04765, EI983_11930.
* 1-Hydroxy-1,2-dihydrolycopene <=> 3,4-Dihydroanhydrorhodovibrin. 1-Hydroxy-1,2-dihydrolycopene + S-Adenosyl-L-methionine <=> 3,4-Dihydroanhydrorhodovibrin + S-Adenosyl-L-homocysteine (R07527, EC 2.1.1.210). Catalysed by demethylspheroidene O-methyltransferase: EI983_05430.
* 3,4-Dihydroanhydrorhodovibrin <=> 3',4'-Dihydrorhodovibrin. 3,4-Dihydroanhydrorhodovibrin + H2O <=> 3',4'-Dihydrorhodovibrin (R07528, EC 4.2.1.131). Catalysed by carotenoid 1,2-hydratase: EI983_05415.
* 3',4'-Dihydrorhodovibrin <=> 3,4,3',4'-Tetrahydrospirilloxanthin. 3',4'-Dihydrorhodovibrin + S-Adenosyl-L-methionine <=> 3,4,3',4'-Tetrahydrospirilloxanthin + S-Adenosyl-L-homocysteine (R07529, EC 2.1.1.210). Catalysed by demethylspheroidene O-methyltransferase: EI983_05430.
* Spirilloxanthin <=> 2-Ketospirilloxanthin. Spirilloxanthin + 2 Oxygen + 4 Reduced ferredoxin + 4 H+ <=> 2-Ketospirilloxanthin + 3 H2O + 4 Oxidized ferredoxin (R07525, EC 1.14.15.9). Catalysed by spheroidene monooxygenase: EI983_05395.
* 2-Ketospirilloxanthin <=> 2,2'-Diketospirilloxanthin. 2-Ketospirilloxanthin + 2 Oxygen + 4 Reduced ferredoxin + 4 H+ <=> 2,2'-Diketospirilloxanthin + 3 H2O + 4 Oxidized ferredoxin (R07526, EC 1.14.15.9). Catalysed by spheroidene monooxygenase: EI983_05395.
* L-Homoserine <=> O-Succinyl-L-homoserine. Succinyl-CoA + L-Homoserine <=> CoA + O-Succinyl-L-homoserine (R01777, EC 2.3.1.46). Catalysed by homoserine O-acetyltransferase/O-succinyltransferase: EI983_15415; homoserine O-succinyltransferase/O-acetyltransferase: EI983_07825.
* O-Succinyl-L-homoserine <=> Succinate + L-Cystathionine. O-Succinyl-L-homoserine + L-Cysteine <=> L-Cystathionine + Succinate (R03260, EC 2.5.1.48). Catalysed by cystathionine gamma-synthase: EI983_01380.
* Succinate <=> Succinyl-CoA. ATP + Succinate + CoA <=> ADP + Orthophosphate + Succinyl-CoA (R00405, EC 6.2.1.5). Catalysed by succinyl-CoA synthetase alpha subunit: sucD (EI983_02875); succinyl-CoA synthetase beta subunit: EI983_02880.
* Succinate <=> Fumarate. Quinone + Succinate <=> Hydroquinone + Fumarate (R02164, EC 1.3.5.1). Catalysed by succinate dehydrogenase flavoprotein subunit: EI983_03165; succinate dehydrogenase iron-sulfur subunit: EI983_03185; succinate dehydrogenase cytochrome b subunit: sdhC (EI983_03155); succinate dehydrogenase membrane anchor subunit: sdhD (EI983_03160).
* L-Threonine <=> Glycine. L-Threonine <=> Glycine + Acetaldehyde (R00751, EC 4.1.2.48). Catalysed by threonine aldolase: EI983_03505.
* L-Threonine <=> 2-Oxobutanoate. L-Threonine <=> 2-Oxobutanoate + Ammonia (R00996, EC 4.3.1.19). Catalysed by threonine dehydratase: EI983_00755, EI983_11650, eutB, ilvA.
* Chlorobactene <=> Hydroxychlorobactene. Chlorobactene + H2O <=> Hydroxychlorobactene (R07543, EC 4.2.1.131). Catalysed by carotenoid 1,2-hydratase: EI983_05415.
* Penicillin <=> 6-Aminopenicillanate. Penicillin + H2O <=> Carboxylate + 6-Aminopenicillanate (R02170, EC 3.5.1.11). Catalysed by penicillin G amidase: EI983_07195.
* Fe-coproporphyrin III <=> Coproporphyrin III. Fe-coproporphyrin III + 2 H+ <=> Coproporphyrin III + Fe2+ (R11329, EC 4.99.1.9). Catalysed by protoporphyrin/coproporphyrin ferrochelatase: EI983_18340.
* Aminofructose 6-phosphate <=> Iminoerythrose 4-phosphate. Aminofructose 6-phosphate + D-Ribose 5-phosphate <=> Iminoerythrose 4-phosphate + Sedoheptulose 7-phosphate (R06590, EC 2.2.1.1). Catalysed by transketolase: tkt.
* AMP <=> ADP. ATP + AMP <=> 2 ADP (R00127, EC 2.7.4.3). Catalysed by adenylate kinase: EI983_04940, EI983_17105.
* IMP <=> 1-(5'-Phosphoribosyl)-5-formamido-4-imidazolecarboxamide. IMP + H2O <=> 1-(5'-Phosphoribosyl)-5-formamido-4-imidazolecarboxamide (R01127, EC 3.5.4.10). Catalysed by phosphoribosylaminoimidazolecarboxamide formyltransferase / IMP cyclohydrolase: purH (EI983_16530).
* IMP <=> Xanthosine 5'-phosphate. IMP + NAD+ + H2O <=> Xanthosine 5'-phosphate + NADH + H+ (R01130, EC 1.1.1.205). Catalysed by IMP dehydrogenase: guaB (EI983_10040).
* Xanthosine 5'-phosphate <=> Xanthine. Xanthosine 5'-phosphate + Diphosphate <=> Xanthine + 5-Phospho-alpha-D-ribose 1-diphosphate (R02142, EC 2.4.2.22, 2.4.2.8). Catalysed by hypoxanthine phosphoribosyltransferase: hpt (EI983_09205); xanthine phosphoribosyltransferase: EI983_07370.
* Xanthosine 5'-phosphate <=> Xanthosine. Xanthosine 5'-phosphate + H2O <=> Xanthosine + Orthophosphate (R02719, EC 3.1.3.5). Catalysed by 5'/3'-nucleotidase: surE (EI983_07015); 5'-nucleotidase / UDP-sugar diphosphatase: EI983_06355.
* Xanthosine <=> Xanthine. Xanthosine + Orthophosphate <=> Xanthine + alpha-D-Ribose 1-phosphate (R02297, EC 2.4.2.1). Catalysed by purine-nucleoside phosphorylase: deoD (EI983_03080).
* Sulfate <=> Adenylyl sulfate. ATP + Sulfate <=> Diphosphate + Adenylyl sulfate (R00529, EC 2.7.7.4). Catalysed by sulfate adenylyltransferase: EI983_03670.
* N-Acetylornithine <=> L-Ornithine. N-Acetylornithine + H2O <=> Acetate + L-Ornithine (R00669, EC 3.5.1.16). Catalysed by acetylornithine deacetylase: EI983_04570, argE (EI983_09830), argE (EI983_11520).
* Ethanol <=> Acetaldehyde. Ethanol + NAD+ <=> Acetaldehyde + NADH + H+ (R00754, EC 1.1.1.1). Catalysed by S-(hydroxymethyl)glutathione dehydrogenase / alcohol dehydrogenase: EI983_15560.
* 5-Phosphoribosylamine <=> 5-Phospho-alpha-D-ribose 1-diphosphate. 5-Phosphoribosylamine + Diphosphate + L-Glutamate <=> L-Glutamine + 5-Phospho-alpha-D-ribose 1-diphosphate + H2O (R01072, EC 2.4.2.14). Catalysed by amidophosphoribosyltransferase: EI983_07050.
* L-Leucine <=> 4-Methyl-2-oxopentanoate. L-Leucine + 2-Oxoglutarate <=> 4-Methyl-2-oxopentanoate + L-Glutamate (R01090, EC 2.6.1.42). Catalysed by branched-chain amino acid aminotransferase: EI983_03145, EI983_06010, EI983_17885, EI983_18420.
* Butanoyl-CoA <=> Crotonoyl-CoA. Butanoyl-CoA + FAD <=> FADH2 + Crotonoyl-CoA (R01175, EC 1.3.8.7). Catalysed by acyl-CoA dehydrogenase: EI983_04445, EI983_09475, EI983_14365.
* beta-D-Glucose <=> beta-D-Glucose 6-phosphate. ATP + beta-D-Glucose <=> ADP + beta-D-Glucose 6-phosphate (R01600, EC 2.7.1.2). Catalysed by glucokinase: EI983_15740.
* Apo-[acyl-carrier protein] <=> Acyl-carrier protein. CoA + Apo-[acyl-carrier protein] <=> Adenosine 3',5'-bisphosphate + Acyl-carrier protein (R01625, EC 2.7.8.7). Catalysed by holo-[acyl-carrier protein] synthase: EI983_14470.
* alpha-D-Glucose <=> alpha-D-Glucose 6-phosphate. ATP + alpha-D-Glucose <=> ADP + alpha-D-Glucose 6-phosphate (R01786, EC 2.7.1.2). Catalysed by glucokinase: EI983_15740.
* (S)-3-Hydroxybutanoyl-CoA <=> Acetoacetyl-CoA. (S)-3-Hydroxybutanoyl-CoA + NAD+ <=> Acetoacetyl-CoA + NADH + H+ (R01975, EC 1.1.1.35). Catalysed by 3-hydroxyacyl-CoA dehydrogenase / enoyl-CoA hydratase / 3-hydroxybutyryl-CoA epimerase: EI983_06270.
* N-Acetylornithine <=> N-Acetyl-L-glutamate 5-semialdehyde. N-Acetylornithine + 2-Oxoglutarate <=> N-Acetyl-L-glutamate 5-semialdehyde + L-Glutamate (R02283, EC 2.6.1.11). Catalysed by acetylornithine/N-succinyldiaminopimelate aminotransferase: EI983_01370.
* (S)-3-Hydroxybutanoyl-CoA <=> Crotonoyl-CoA. (S)-3-Hydroxybutanoyl-CoA <=> Crotonoyl-CoA + H2O (R03026, EC 4.2.1.150, 4.2.1.17). Catalysed by short-chain-enoyl-CoA hydratase: EI983_19070; 3-hydroxyacyl-CoA dehydrogenase / enoyl-CoA hydratase / 3-hydroxybutyryl-CoA epimerase: EI983_06270.
* (S)-2-Methylbutanoyl-CoA <=> 2-Methylbut-2-enoyl-CoA. (S)-2-Methylbutanoyl-CoA + Acceptor <=> 2-Methylbut-2-enoyl-CoA + Reduced acceptor (R03172, EC 1.3.8.7). Catalysed by acyl-CoA dehydrogenase: EI983_04445, EI983_09475, EI983_14365.
* (S,S)-Butane-2,3-diol <=> (S)-Acetoin. (S,S)-Butane-2,3-diol + NAD+ <=> (S)-Acetoin + NADH + H+ (R03707, EC 1.1.1.76). Catalysed by meso-butanediol dehydrogenase / (S,S)-butanediol dehydrogenase / diacetyl reductase: EI983_01885, EI983_01965.
* 5-Phosphoribosylamine <=> 5'-Phosphoribosylglycinamide. ATP + 5-Phosphoribosylamine + Glycine <=> ADP + Orthophosphate + 5'-Phosphoribosylglycinamide (R04144, EC 6.3.4.13). Catalysed by phosphoribosylamine---glycine ligase: purD (EI983_05110).
* 5'-Phosphoribosylglycinamide <=> 5'-Phosphoribosyl-N-formylglycinamide. 10-Formyltetrahydrofolate + 5'-Phosphoribosylglycinamide <=> Tetrahydrofolate + 5'-Phosphoribosyl-N-formylglycinamide (R04325, EC 2.1.2.2). Catalysed by phosphoribosylglycinamide formyltransferase 1: EI983_08405.
* 5'-Phosphoribosyl-N-formylglycinamide <=> 2-(Formamido)-N1-(5'-phosphoribosyl)acetamidine. ATP + 5'-Phosphoribosyl-N-formylglycinamide + L-Glutamine + H2O <=> ADP + Orthophosphate + 2-(Formamido)-N1-(5'-phosphoribosyl)acetamidine + L-Glutamate (R04463, EC 6.3.5.3). Catalysed by phosphoribosylformylglycinamidine synthase subunit PurS: purS (EI983_08460); phosphoribosylformylglycinamidine synthase subunit PurQ / glutaminase: purQ; phosphoribosylformylglycinamidine synthase subunit PurL: purL (EI983_07215).
* 2-(Formamido)-N1-(5'-phosphoribosyl)acetamidine <=> Aminoimidazole ribotide. ATP + 2-(Formamido)-N1-(5'-phosphoribosyl)acetamidine <=> ADP + Orthophosphate + Aminoimidazole ribotide (R04208, EC 6.3.3.1). Catalysed by phosphoribosylformylglycinamidine cyclo-ligase: EI983_08400.
* Aminoimidazole ribotide <=> 5-Carboxyamino-1-(5-phospho-D-ribosyl)imidazole. ATP + Aminoimidazole ribotide + HCO3- <=> ADP + Orthophosphate + 5-Carboxyamino-1-(5-phospho-D-ribosyl)imidazole (R07404, EC 6.3.4.18). Catalysed by 5-(carboxyamino)imidazole ribonucleotide synthase: EI983_06220.
* 5-Carboxyamino-1-(5-phospho-D-ribosyl)imidazole <=> 1-(5-Phospho-D-ribosyl)-5-amino-4-imidazolecarboxylate (R07405, EC 5.4.99.18). Catalysed by 5-(carboxyamino)imidazole ribonucleotide mutase: purE (EI983_06225).
* 1-(5-Phospho-D-ribosyl)-5-amino-4-imidazolecarboxylate <=> 1-(5'-Phosphoribosyl)-5-amino-4-(N-succinocarboxamide)-imidazole. ATP + 1-(5-Phospho-D-ribosyl)-5-amino-4-imidazolecarboxylate + L-Aspartate <=> ADP + Orthophosphate + 1-(5'-Phosphoribosyl)-5-amino-4-(N-succinocarboxamide)-imidazole (R04591, EC 6.3.2.6). Catalysed by phosphoribosylaminoimidazole-succinocarboxamide synthase: EI983_08455.
* 1-(5'-Phosphoribosyl)-5-amino-4-(N-succinocarboxamide)-imidazole <=> 1-(5'-Phosphoribosyl)-5-amino-4-imidazolecarboxamide. 1-(5'-Phosphoribosyl)-5-amino-4-(N-succinocarboxamide)-imidazole <=> Fumarate + 1-(5'-Phosphoribosyl)-5-amino-4-imidazolecarboxamide (R04559, EC 4.3.2.2). Catalysed by adenylosuccinate lyase: EI983_09550.
* 1-(5'-Phosphoribosyl)-5-amino-4-imidazolecarboxamide <=> 1-(5'-Phosphoribosyl)-5-formamido-4-imidazolecarboxamide. 10-Formyltetrahydrofolate + 1-(5'-Phosphoribosyl)-5-amino-4-imidazolecarboxamide <=> Tetrahydrofolate + 1-(5'-Phosphoribosyl)-5-formamido-4-imidazolecarboxamide (R04560, EC 2.1.2.3). Catalysed by phosphoribosylaminoimidazolecarboxamide formyltransferase / IMP cyclohydrolase: purH.
* (2S,3S)-3-Hydroxy-2-methylbutanoyl-CoA <=> 2-Methylacetoacetyl-CoA. (2S,3S)-3-Hydroxy-2-methylbutanoyl-CoA + NAD+ <=> 2-Methylacetoacetyl-CoA + NADH + H+ (R04203, EC 1.1.1.35). Catalysed by 3-hydroxyacyl-CoA dehydrogenase / enoyl-CoA hydratase / 3-hydroxybutyryl-CoA epimerase: EI983_06270.
* (2S,3S)-3-Hydroxy-2-methylbutanoyl-CoA <=> 2-Methylbut-2-enoyl-CoA. (2S,3S)-3-Hydroxy-2-methylbutanoyl-CoA <=> 2-Methylbut-2-enoyl-CoA + H2O (R04204, EC 4.2.1.17). Catalysed by 3-hydroxyacyl-CoA dehydrogenase / enoyl-CoA hydratase / 3-hydroxybutyryl-CoA epimerase: EI983_06270.
* 2-Octaprenyl-6-methoxy-1,4-benzoquinone <=> 2-Octaprenyl-3-methyl-6-methoxy-1,4-benzoquinone. 2-Octaprenyl-6-methoxy-1,4-benzoquinone + S-Adenosyl-L-methionine <=> 2-Octaprenyl-3-methyl-6-methoxy-1,4-benzoquinone + S-Adenosyl-L-homocysteine (R04990). Catalysed by demethylmenaquinone methyltransferase / 2-methoxy-6-polyprenyl-1,4-benzoquinol methylase: ubiE.
* 2-Octaprenyl-3-methyl-5-hydroxy-6-methoxy-1,4-benzoquinone <=> Ubiquinone-8. 2-Octaprenyl-3-methyl-5-hydroxy-6-methoxy-1,4-benzoquinone + S-Adenosyl-L-methionine <=> Ubiquinone-8 + S-Adenosyl-L-homocysteine (R05614, EC 2.1.1.64). Catalysed by 2-polyprenyl-6-hydroxyphenyl methylase / 3-demethylubiquinone-9 3-methyltransferase: ubiG.
* Protochlorophyllide <=> Divinylprotochlorophyllide. Divinylprotochlorophyllide + 2 H+ <=> Protochlorophyllide (R06271). Catalysed by divinyl protochlorophyllide a 8-vinyl-reductase: bchJ (EI983_06210).
* Chlorophyllide <=> Protochlorophyllide. Chlorophyllide + Oxidized ferredoxin + 2 ADP + 2 Orthophosphate <=> Protochlorophyllide + Reduced ferredoxin + 2 ATP + 2 H2O (R06282, EC 1.3.7.7). Catalysed by light-independent protochlorophyllide reductase subunit L: EI983_05535; light-independent protochlorophyllide reductase subunit N: EI983_05550; light-independent protochlorophyllide reductase subunit B: EI983_05545.
* Chlorophyllide <=> Chlorophyll a. Chlorophyllide + Phytyl diphosphate <=> Chlorophyll a + Diphosphate (R06284, EC 2.5.1.62). Catalysed by chlorophyll/bacteriochlorophyll a synthase: chlG (EI983_05570).
* Chlorophyllide b <=> Chlorophyll b. Chlorophyllide b + Phytyl diphosphate <=> Chlorophyll b + Diphosphate (R09067, EC 2.5.1.62). Catalysed by chlorophyll/bacteriochlorophyll a synthase: chlG.
* Chlorophyllide <=> 3-Vinylbacteriochlorophyllide a. Chlorophyllide + 2 Reduced ferredoxin + ATP + H2O + 2 H+ <=> 3-Vinylbacteriochlorophyllide a + 2 Oxidized ferredoxin + ADP + Orthophosphate (R09053, EC 1.3.7.15). Catalysed by 3,8-divinyl chlorophyllide a/chlorophyllide a reductase subunit X: EI983_05440; 3,8-divinyl chlorophyllide a/chlorophyllide a reductase subunit Y: bchY (EI983_05445); 3,8-divinyl chlorophyllide a/chlorophyllide a reductase subunit Z: bchZ (EI983_05450).
* 3-Vinylbacteriochlorophyllide a <=> 3-Hydroxyethylbacteriochlorophyllide a. 3-Vinylbacteriochlorophyllide a + H2O <=> 3-Hydroxyethylbacteriochlorophyllide a (R09054, EC 4.2.1.165). Catalysed by 3-vinyl bacteriochlorophyllide hydratase: bchF (EI983_05555).
* 3-Hydroxyethylbacteriochlorophyllide a <=> Bacteriochlorophyllide a. 3-Hydroxyethylbacteriochlorophyllide a + NAD+ <=> Bacteriochlorophyllide a + NADH + H+ (R09055, EC 1.1.1.396). Catalysed by bacteriochlorophyllide a dehydrogenase: bchC (EI983_05435).
* Bacteriochlorophyllide a <=> Geranylgeranyl bacteriochlorophyllide a. Geranylgeranyl diphosphate + Bacteriochlorophyllide a <=> Geranylgeranyl bacteriochlorophyllide a + Diphosphate (R11514, EC 2.5.1.133). Catalysed by chlorophyll/bacteriochlorophyll a synthase: chlG.
* Chlorophyllide <=> 3-Hydroxyethylchlorophyllide a. Chlorophyllide + H2O <=> 3-Hydroxyethylchlorophyllide a (R09059, EC 4.2.1.165). Catalysed by 3-vinyl bacteriochlorophyllide hydratase: bchF.
* 3-Hydroxyethylchlorophyllide a <=> 3-Hydroxyethylbacteriochlorophyllide a. 3-Hydroxyethylchlorophyllide a + 2 Reduced ferredoxin + ATP + H2O + 2 H+ <=> 3-Hydroxyethylbacteriochlorophyllide a + 2 Oxidized ferredoxin + ADP + Orthophosphate (R09060, EC 1.3.7.15). Catalysed by 3,8-divinyl chlorophyllide a/chlorophyllide a reductase subunit X: EI983_05440; 3,8-divinyl chlorophyllide a/chlorophyllide a reductase subunit Y: bchY; 3,8-divinyl chlorophyllide a/chlorophyllide a reductase subunit Z: bchZ.
* Lathosterol <=> 7-Dehydrocholesterol. Lathosterol + 2 Ferrocytochrome b5 + Oxygen + 2 H+ <=> 7-Dehydrocholesterol + 2 Ferricytochrome b5 + 2 H2O (R07215, EC 1.14.19.20). Catalysed by Delta7-sterol 5-desaturase: EI983_00520.
* meso-2,3-Butanediol <=> (R)-Acetoin. meso-2,3-Butanediol + NAD+ <=> (R)-Acetoin + NADH + H+ (R10505, EC 1.1.1.-). Catalysed by meso-butanediol dehydrogenase / (S,S)-butanediol dehydrogenase / diacetyl reductase: EI983_01885, EI983_01965.
* Bacteriochlorophyll a <=> Geranylgeranyl bacteriochlorophyllide a. Bacteriochlorophyll a + 3 NADP+ <=> Geranylgeranyl bacteriochlorophyllide a + 3 NADPH + 3 H+ (R11226, EC 1.3.1.111). Catalysed by geranylgeranyl diphosphate/geranylgeranyl-bacteriochlorophyllide a reductase: EI983_05580.
* Dihydro-heme d1 <=> Heme d1. Dihydro-heme d1 + Acceptor <=> Heme d1 + Reduced acceptor (R12698). Catalysed by dihydro-heme d1 dehydrogenase: EI983_08785.
* UDP-glucose <=> D-Glucose 1-phosphate. UTP + D-Glucose 1-phosphate <=> Diphosphate + UDP-glucose (R00289, EC 2.7.7.9). Catalysed by UTP--glucose-1-phosphate uridylyltransferase: EI983_18185.
* Prephytoene diphosphate <=> all-trans-Phytoene + Diphosphate (R07270, EC 2.5.1.32). Catalysed by 15-cis-phytoene synthase: EI983_05405, EI983_10770.
* Episterol + 2 Ferrocytochrome b5 + Oxygen + 2 H+ <=> 5,7,24(28)-Ergostatrienol + 2 Ferricytochrome b5 + 2 H2O (R07505). Catalysed by Delta7-sterol 5-desaturase: EI983_00520.
* Enzyme N6-(dihydrolipoyl)lysine + NAD+ <=> Enzyme N6-(lipoyl)lysine + NADH + H+ (R07618, EC 1.8.1.4). Catalysed by dihydrolipoyl dehydrogenase: lpdA.

Other genes on the map:
* EI983_05240: pyruvate, phosphate dikinase [K01006; EC 2.7.9.1]
* plsX (EI983_10185): phosphate acyltransferase PlsX [K03621; EC 2.3.1.274]
* aguB (EI983_11790): N-carbamoylputrescine amidase [K12251; EC 3.5.1.53]

Modules complete in this genome:
* Valine/isoleucine biosynthesis, pyruvate => valine / 2-oxobutanoate => isoleucine (M00019)
* Cysteine biosynthesis, serine => cysteine (M00021)
* Shikimate pathway, phosphoenolpyruvate + erythrose-4P => chorismate (M00022)
* Tryptophan biosynthesis, chorismate => tryptophan (M00023)
* C10-C20 isoprenoid biosynthesis, bacteria (M00364)
* C5 isoprenoid biosynthesis, non-mevalonate pathway (M00096)
* Lycopene biosynthesis, geranylgeranyl-PP => lycopene (M00097)
* Leucine biosynthesis, 2-oxoisovalerate => 2-oxoisocaproate (M00432)
* dTDP-L-Rha biosynthesis, Glc-1P => dTDP-L-Rha (M00793)
* Spirilloxanthin biosynthesis, bacteria, lycopene => spirilloxanthin (M01039)

Related pathways:
* Glycolysis / Gluconeogenesis; Citrate cycle (TCA cycle); Pentose phosphate pathway; Ascorbate and aldarate metabolism; Steroid biosynthesis; Ubiquinone and other terpenoid-quinone biosynthesis; Arginine biosynthesis; Purine metabolism; Alanine, aspartate and glutamate metabolism; Glycine, serine and threonine metabolism; Monobactam biosynthesis; Cysteine and methionine metabolism; Valine, leucine and isoleucine degradation; Valine, leucine and isoleucine biosynthesis; Lysine biosynthesis; Carbapenem biosynthesis; Histidine metabolism; Tryptophan metabolism; Phenylalanine, tyrosine and tryptophan biosynthesis; Novobiocin biosynthesis; Phosphonate and phosphinate metabolism; Cyanoamino acid metabolism; Starch and sucrose metabolism; Streptomycin biosynthesis; Polyketide sugar unit biosynthesis; Acarbose and validamycin biosynthesis; Glycerophospholipid metabolism; Glyoxylate and dicarboxylate metabolism; Butanoate metabolism; Riboflavin metabolism; Pantothenate and CoA biosynthesis; Porphyrin metabolism; Terpenoid backbone biosynthesis; Carotenoid biosynthesis; Biosynthesis of various plant secondary metabolites
